Phospholipid Biosynthesis CL(15:0cycw5/16:1(9Z)/19:0cycw7/16:1(9Z)) (SMP0001156, PW001140)

Organism: Escherichia coli
Category: Metabolite Pathway / Metabolic

Description
Phospholipids are membrane components in E. coli. The major phospholipids of E. coli are phosphatidylethanolamine, phosphatidylglycerol, and cardiolipin. All phospholipids contain sn-glycerol-3-phosphate esterified with fatty acids at the sn-1 and sn-2 positions. The reaction starts from a glycerone phosphate (dihydroxyacetone phosphate) produced in glycolysis. The glycerone phosphate is transformed into an sn-glycerol 3-phosphate (glycerol 3 phosphate) by NADPH-driven glycerol-3-phosphate dehydrogenase. sn-Glycerol 3-phosphate is transformed to a 1-acyl-sn-glycerol 3-phosphate (lysophosphatidic acid). This can be achieved by an sn-glycerol-3-phosphate acyltransferase that interacts either with a long-chain acyl-CoA or with an acyl-[acp]. The 1-acyl-sn-glycerol 3-phosphate is transformed into a 1,2-diacyl-sn-glycerol 3-phosphate (phosphatidic acid) through a 1-acylglycerol-3-phosphate O-acyltransferase. This compound is then converted into a CPD-diacylglycerol through a CTP phosphatidate cytididyltransferase. CPD-diacylglycerol can be transformed either into an L-1-phosphatidylserine or an L-1-phosphatidylglycerol-phosphate through a phosphatidylserine synthase or a phosphatidylglycerophosphate synthase, respectively. The L-1-phosphatidylserine transforms into L-1-phosphatidylethanolamine through a phosphatidylserine decarboxylase. On the other hand, L-1-phosphatidylglycerol-phosphate gets transformed into an L-1-phosphatidyl-glycerol through a phosphatidylglycerophosphatase. These 2 products combine to produce a cardiolipin and an ethanolamine. The L-1 phosphatidyl-glycerol can also interact with cardiolipin synthase resulting in a glycerol and a cardiolipin.

Steps
1. Dihydroxyacetone phosphate + Hydrogen Ion + NADPH => NADP + Glycerol 3-phosphate; catalysed by glycerol-3-phosphate dehydrogenase (aerobic) (gpsA); EC 1.1.1.94
2. Acyl carrier protein (acpP) + Glycerol 3-phosphate => Acyl carrier protein (acpP) + LPA(18:1(9Z)/0:0); catalysed by Glycerol-3-phosphate acyltransferase (plsB)
3. LPA(18:1(9Z)/0:0) + Stearoyl-CoA => Coenzyme A + DG(19:1(9Z)/18:1(9Z)/0:0); catalysed by 1-acyl-sn-glycerol-3-phosphate acyltransferase (plsC)
4. Cytidine triphosphate + Hydrogen Ion + DG(19:1(9Z)/18:1(9Z)/0:0) => CDP-DG(19:1(9Z)/18:1(9Z)) + Pyrophosphate; catalysed by Phosphatidate cytidylyltransferase (cdsA)
5. CDP-DG(19:1(9Z)/18:1(9Z)) + Glycerol 3-phosphate => Cytidine monophosphate + Hydrogen Ion + PGP(18:1(9Z)/18:1(9Z)); catalysed by CDP-diacylglycerol--glycerol-3-phosphate 3-phosphatidyltransferase (pgsA)
6. CDP-DG(19:1(9Z)/18:1(9Z)) + L-Serine => Cytidine monophosphate + Hydrogen Ion + PS(19:iso/18:1(9Z)); catalysed by CDP-diacylglycerol--serine O-phosphatidyltransferase (pssA)
7. Acyl carrier protein (acpP) + LPA(18:1(9Z)/0:0) => Acyl carrier protein (acpP) + DG(19:1(9Z)/18:1(9Z)/0:0); catalysed by 1-acyl-sn-glycerol-3-phosphate acyltransferase (plsC)
8. Octadecenoyl-CoA (N-C18:1CoA) + Glycerol 3-phosphate => Coenzyme A + LPA(18:1(9Z)/0:0); catalysed by Glycerol-3-phosphate acyltransferase (plsB)
9. Hydrogen ion + PS(15:0/19:iso) => PE(15:0/19:iso) + Carbon dioxide; catalysed by Phosphatidylserine decarboxylase proenzyme (psd)
10. PGP(16:1(9Z)/16:1(9Z)) + Water => PG(16:1(9Z)/16:1(9Z)) + Phosphate; catalysed by phosphatidylglycerophosphatase (pgpB, pgpA)
11. 2 PG(16:1(9Z)/16:1(9Z)) => Glycerol + CL(16:1(9Z)/16:1(9Z)/16:1(9Z)/16:1(9Z)); catalysed by cardiolipin synthase (clsB, clsA)
12. PE(15:0/19:iso) + PG(16:1(9Z)/16:1(9Z)) => Ethanolamine + CL(15:0cyclo/16:1(9Z)/19:0cycv8c/16:1(9Z)); catalysed by cardiolipin synthase c (clsC)

Linked pathways
glycolysis and pyruvate dehydrogenase (SMP00807)

Proteins
1-acyl-sn-glycerol-3-phosphate acyltransferase (plsC, P26647); Cardiolipin synthase (clsA, P0A6H8); Glycerol-3-phosphate dehydrogenase [NAD(P)+] (gpsA, P0A6S7); Phosphatidylglycerophosphatase A (pgpA, P18200); CDP-diacylglycerol--serine O-phosphatidyltransferase (pssA, P23830); Putative cardiolipin synthase ybhO (clsB, P0AA84); Acyl carrier protein (acpP, P0A6A8); Glycerol-3-phosphate acyltransferase (plsB, P0A7A7); CDP-diacylglycerol--glycerol-3-phosphate 3-phosphatidyltransferase (pgsA, P0ABF8); cardiolipin synthase c (clsC, P75919); Phosphatidate cytidylyltransferase (cdsA, P0ABG1); Phosphatidylserine decarboxylase proenzyme (psd, P0A8K1); Phosphatidylglycerophosphatase B (pgpB, P0A924)

Metabolites
CDP-DG(19:1(9Z)/18:1(9Z)); CL(15:0cyclo/16:1(9Z)/19:0cycv8c/16:1(9Z)); CL(16:1(9Z)/16:1(9Z)/16:1(9Z)/16:1(9Z)); Carbon dioxide; Coenzyme A; Cytidine monophosphate; Cytidine triphosphate; DG(19:1(9Z)/18:1(9Z)/0:0); Dihydroxyacetone phosphate; Ethanolamine; Glycerol; Glycerol 3-phosphate; Hydrogen Ion; Hydrogen ion; L-Serine; LPA(18:1(9Z)/0:0); NADP; NADPH; Octadecenoyl-CoA (N-C18:1CoA); PE(15:0/19:iso); PG(16:1(9Z)/16:1(9Z)); PGP(16:1(9Z)/16:1(9Z)); PGP(18:1(9Z)/18:1(9Z)); PS(15:0/19:iso); PS(19:iso/18:1(9Z)); Phosphate; Pyrophosphate; Stearoyl-CoA; Water

References
PMID 26443744, PMID 8041620, PMID 9278503, PMID 16738553, PMID 10074094, PMID 6251087, PMID 6997313, PMID 1557036, PMID 2995358, PMID 2002065, PMID 9205837, PMID 3042771, PMID 7610040, PMID 3003065, PMID 8195097, PMID 9097040, PMID 2846511, PMID 8940025